A KEGG organism pathway
Organism: Streptococcus pneumoniae A026 (serotype 19F) (Prokaryotes > Bacteria > Bacilli > Streptococcus)
Genes are placed on KEGG's reference pathway by orthology. The organism may not use every step.

[Interactions and regulation (reference wiring, genes placed by orthology)]
Key: -> activation, -| inhibition, => induced expression, =| repressed expression, --- binding, -+- dissociation, ..> indirect effect, -/- lost interaction, ... state change.
Orthophosphate is linked to T308_09960 [phoR] (relation type not given)
T308_09960 [phoR] -> T308_09955 [phoB1] (phosphorylation)
Bacitracin/Ramoplanin A2/Vancomycin is linked to T308_01920 [liaS] (relation type not given)
T308_01920 [liaS] -> T308_01925 [liaR] (phosphorylation)
T308_01925 [liaR] => T308_01920 [liaS]; T308_01925 [liaR]
T308_09405 [desK] -> T308_09400 [desR] (phosphorylation)
T308_04645 [vicK] -> T308_04640 [vicR] (phosphorylation)
Bacitracin is linked to T308_06030 [braE] (relation type not given)
T308_00330 [saeS] -> T308_00325 [saeR] (phosphorylation)
T308_06610 [ciaH] -| T308_06615 [ciaR]
T308_06615 [ciaR] => T308_06615 [ciaR]; T308_06610 [ciaH]
T308_02520 [agrC] -> T308_02515 [agrA] (phosphorylation)
T308_10775 [comC] is linked to T308_10770 [comD] via CSP
T308_10770 [comD] -> T308_10765 [comE] (phosphorylation)
T308_10765 [comE] => T308_00145 [comA]; T308_00150 [comB]; T308_10775 [comC]; T308_10770 [comD]; T308_10765 [comE]
T308_00755 [yesM]/T308_03125 [yesM] -> T308_00760 [yesN] (phosphorylation)
T308_06030 [braE] -> T308_07420 [braS]
T308_07420 [braS] -> T308_07425 [braR] (phosphorylation)
T308_07425 [braR] => T308_06030 [braE]

[Genes]
T308_10845: beta-lactamase [K01467; EC 3.5.2.6]
T308_01785: UDP-N-acetylglucosamine 2-epimerase [K01791; EC 5.1.3.14]
T308_02415: glutamine synthetase [K01915; EC 6.3.1.2]
T308_10800: chromosomal replication initiator protein [K02313]
T308_10445: D-alanine--poly(phosphoribitol) ligase [K03367; EC 6.1.1.13]
T308_10440: membrane protein involved in D-alanine export [K03739]
T308_10430: D-alanine transfer protein [K03740]
T308_10790: serine protease [K04771; EC 3.4.21.107]
T308_02970: D-alanyl-D-alanine carboxypeptidase [K07260; EC 3.4.17.14]
T308_09960: histidine kinase [K07636; EC 2.7.13.3]
T308_04645: sensor kinase [K07652; EC 2.7.13.3]
T308_09955: two-component system, OmpR family, alkaline phosphatase synthesis response regulator PhoP [K07658]
T308_04640: two-component system, OmpR family, response regulator VicR [K07668]
T308_09400: two-component system, NarL family, response regulator DesR [K07693]
T308_02520: sensor kinase [K07706; EC 2.7.13.3]
T308_02515: two-component system, LytTR family, response regulator AgrA [K07707]
T308_00755: sensor histidine kinase [K07718; EC 2.7.13.3]
T308_03125: sensor histidine kinase [K07718; EC 2.7.13.3]
T308_00760: two-component system, response regulator YesN [K07720]
T308_09405: histidine kinase [K07778; EC 2.7.13.3]
T308_07230: MFS transporter, OFA family, oxalate/formate antiporter [K08177]
T308_00330: sensor histidine kinase [K10681; EC 2.7.13.3]
T308_00325: two-component system, OmpR family, response regulator SaeR [K10682]
T308_01920: sensor kinase [K11617; EC 2.7.13.3]
T308_01925: two-component system, NarL family, response regulator LiaR [K11618]
T308_00145: ATP-binding cassette, subfamily C, bacterial, competence factor transporting protein [K12292; EC 3.4.22.-]
T308_00150: competence factor transport accessory protein ComB [K12293]
T308_10770: histidine kinase [K12294; EC 2.7.13.3]
T308_10765: two-component system, LytTR family, response regulator ComE [K12295]
T308_10775: competence-stimulating peptide [K12415]
T308_10435: D-alanine--poly(phosphoribitol) ligase [K14188; EC 6.1.1.13]
T308_06610: histidine kinase [K14982; EC 2.7.13.3]
T308_06615: two-component system, OmpR family, response regulator CiaR [K14983]
T308_07420: sensor histidine kinase [K19081; EC 2.7.13.3]
T308_07425: two-component system, OmpR family, response regulator protein BraR/BceR [K19082]
T308_06030: bacitracin transport system permease protein [K19084]
T308_09600: phosphatase [K25307; EC 3.1.3.48]

Name of this pathway: Two-component system - Streptococcus pneumoniae A026 (serotype 19F)
KEGG pathway spnn02020
Class: Environmental Information Processing > Signal transduction
